Inorganic Ion Transport and Metabolism in Clostridium saccharobutylicum
Subsystem of Clostridium saccharobutylicum (jmcamza/biotech-strains-gems), a genome-scale metabolic model of Clostridium saccharobutylicum. It holds 27 reactions and 14 genes.
The model file names no subsystems; reactions are grouped by the subsystem or pathway that their identifiers have in BiGG, VMH, KEGG or MetaCyc, so a group may be only a fragment of its pathway.

- Calcium [cytosol] + H+ [periplasm] => H+ [cytosol] + Calcium [periplasm]. Calcium (Ca+2) transport out via proton antiport (periplasm), encoded by WP_022747342.1.
- Calcium [cytosol] + Sodium [periplasm] <=> Sodium [cytosol] + Calcium [periplasm]. Calcium / sodium antiporter (1:1), encoded by WP_022746599.1.
- H+ [cytosol] + 2 Chloride [periplasm] => 2 Chloride [cytosol] + H+ [periplasm]. Chloride transport out via proton antiport (2:1) (periplasm), encoded by WP_022747207.1 or WP_022747391.1.
- 4 Cu+ + 4 H+ + O2 => 4 Cu2+ + 2 H2O in the periplasm. Cuprous Oxidase (Cu+1) (EC 1.16.3), encoded by WP_041716199.1.
- Cu2+ [periplasm] => Cu2+ [cytosol]. Copper transport in via permease (no H+), encoded by WP_022747365.1.
- Enterochelin + 3 H2O => 3 2,3-dihydroxybenzoylserine + 3 H+ in the cytosol. Enterochelin Esterase (EC 3.1.1), no gene assigned.
- H+ [periplasm] + Potassium [periplasm] => H+ [cytosol] + Potassium [cytosol]. Potassium transport in via proton symport (periplasm), encoded by WP_022747338.1.
- ATP [cytosol] + H2O [cytosol] + Magnesium [periplasm] => ADP [cytosol] + H+ [cytosol] + Magnesium [cytosol] + Phosphate [cytosol]. Magnesium (Mg+2) ABC transporter (ubtake, periplasm) (EC 3.6.3.2), encoded by WP_022746469.1.
- ATP [cytosol] + H2O [cytosol] + Molybdate [periplasm] => ADP [cytosol] + H+ [cytosol] + Molybdate [cytosol] + Phosphate [cytosol]. Molybdate transport via ABC system (periplasm) (EC 3.6.3.29), encoded by WP_022749044.1 and WP_022749051.1 and WP_022749055.1 and WP_041716365.1.
- Nitrous oxide [periplasm] <=> Nitrous oxide [cytosol]. Nitrious oxide transport (diffusion), spontaneous (no gene).
- Sodium [cytosol] + 2 H+ [periplasm] => 2 H+ [cytosol] + Sodium [periplasm]. Sodium proton antiporter (H:NA is 2) (periplasm), encoded by WP_022745188.1.
- Ammonium [periplasm] <=> Ammonium [cytosol]. Ammonia reversible transport (periplasm), spontaneous (no gene).
- Nickel [cytosol] + H+ [periplasm] => H+ [cytosol] + Nickel [periplasm]. Nickle (Ni+2) transport out via proton antiport (periplasm), encoded by WP_022746891.1.
- O2 [periplasm] <=> O2 [cytosol]. O2 transport via diffusion (periplasm), spontaneous (no gene).
- ATP [cytosol] + H2O [cytosol] + Sulfate [periplasm] => ADP [cytosol] + H+ [cytosol] + Phosphate [cytosol] + Sulfate [cytosol]. Sulfate transport via ABC system (periplasm) (EC 3.6.3.25), encoded by WP_022749044.1 and WP_022749051.1 and WP_022749055.1 and WP_041716365.1.
- ATP [cytosol] + H2O [cytosol] + Thiosulfate [periplasm] => ADP [cytosol] + H+ [cytosol] + Phosphate [cytosol] + Thiosulfate [cytosol]. Thiosulfate transport via ABC system (periplasm) (EC 3.6.3.25), encoded by WP_022749044.1 and WP_022749051.1 and WP_022749055.1 and WP_041716365.1.
- Cadmium [cytosol] + H+ [periplasm] => H+ [cytosol] + Cadmium [periplasm]. Cadmium (Cd+2) transport out via proton antiport (periplasm), encoded by WP_022746891.1.
- Cadmium [periplasm] => Cadmium [cytosol]. Cadmium (+2) transport in via permease (no H+), encoded by WP_022747365.1.
- Co2+ [cytosol] + H+ [periplasm] => H+ [cytosol] + Co2+ [periplasm]. Cobalt (Co+2) transport out via proton antiport (periplasm), encoded by WP_022746891.1.
- Co2+ [periplasm] => Co2+ [cytosol]. Cobalt transport in via permease (no H+), encoded by WP_022747365.1.
- Fe2+ [cytosol] + H+ [periplasm] => H+ [cytosol] + Fe2+ [periplasm]. Iron (Fe+2) transport out via proton antiport (periplasm), encoded by WP_022746891.1.
- Fe2+ [periplasm] => Fe2+ [cytosol]. Iron (+2) transport in via permease (no H+), encoded by WP_022747365.1.
- 4 Fe2+ + 4 H+ + O2 => 4 Fe3+ + 2 H2O in the periplasm. Ferroxidase (EC 1.16.3.1), encoded by WP_041716199.1.
- Mn2+ [cytosol] + H+ [periplasm] => H+ [cytosol] + Mn2+ [periplasm]. Manganese (Mn+2) transport out via proton antiport (periplasm), encoded by WP_022746891.1.
- Mn2+ [periplasm] => Mn2+ [cytosol]. Manganese transport in via permease (no H+), encoded by WP_022747365.1.
- Zinc [cytosol] + H+ [periplasm] => H+ [cytosol] + Zinc [periplasm]. Zinc (Zn+2) transport out via proton antiport (periplasm), encoded by WP_022746891.1.
- Zinc [periplasm] => Zinc [cytosol]. Zinc transport in via permease (no H+), encoded by WP_022747365.1.